Glutamate metabolism in Leishmania major strain Friedlin
Subsystem of iAC560 (opencobra/m_model_collection), a genome-scale metabolic model of Leishmania major strain Friedlin. It holds 5 reactions and 5 genes.
The model file names no subsystems; reactions are grouped by the subsystem or pathway that their identifiers have in BiGG, VMH, KEGG or MetaCyc, so a group may be only a fragment of its pathway.

1. 1-pyrroline-5-carboxylate dehydrogenase, mitochondrial, EC 1.2.1.88, 1.5.1.12
   NAD+ + 1 Pyrroline 5 carboxylate + 2 H2O -> Nicotinamide adenine dinucleotide reduced + H + L Glutamate  (mitochondria)
   Genes: LmjF03.0200

2. glutamyl-tRNA synthetase, mitochondrial, EC 6.1.1, 6.1.1.17, 6.1.1.24
   tRNA Glu HOX + ATP + L Glutamate -> AMP + L Glutamyl tRNA Glu + Diphosphate  (mitochondria)
   Genes: LmjF30.3240

3. aspartate transaminase
   3 Sulfino L alanine + 2 Oxoglutarate -> L Glutamate + 3 Sulfinylpyruvate  (cytosol)
   Genes: LmjF35.0820

4. glutamine synthetase, EC 6.3.1.2
   L Glutamate + ATP + Ammonium -> H + L Glutamine + ADP + Phosphate  (cytosol)
   Genes: LmjF06.0370

5. glutamate dehydrogenase (NADP), EC 1.4.1.13, 1.4.1.3, 1.4.1.4
   H2O + L Glutamate + NADP+ <-> 2 Oxoglutarate + H + Nicotinamide adenine dinucleotide phosphate reduced + Ammonium  (cytosol)
   Genes: LmjF28.2910

Genes: LmjF35.0820, LmjF06.0370, LmjF28.2910, LmjF30.3240, LmjF03.0200